Lactobacillus crispatus strain UMNLC24 (Tjmoutinho/Lactobacillus): Sphingolipid metabolism
Organism: Lactobacillus crispatus
4 reactions and 4 genes.
The model file names no subsystems; reactions are grouped by the subsystem or pathway that their identifiers have in BiGG, VMH, KEGG or MetaCyc, so a group may be only a fragment of its pathway.

reaction | equation | compartment | EC | gene rule | PMID
beta-D-Galactosyl-1,4-beta-D-glucosylceramide galactohydrolase | H2O + LacCer <=> Galactose + Glucocerebroside | cytosol | 3.2.1.23 | 47770__SBML_DOTWSBML_DOT__peg_._1517 | -
beta-D-Galactosyl-1,4-beta-D-glucosylceramide galactohydrolase | H2O + LacCer <=> beta D-Galactose + Glucocerebroside | cytosol | 3.2.1.23 | 47770__SBML_DOTWSBML_DOT__peg_._1517 | -
Sphingomyelin cholinephosphohydrolase | H2O + Sphingomyelin <=> H+ + Ceramide + Phosphocholine | cytosol | 3.1.4.12 | 47770__SBML_DOTWSBML_DOT__peg_._1724 | -
Acylneuraminyl hydrolase | Neu5Ac + Cerebroside <=> H2O + GM4 | cytosol | 3.2.1.18 | 47770__SBML_DOTWSBML_DOT__peg_._1470 or 47770__SBML_DOTWSBML_DOT__peg_._79 | -